GCA_000010425.1 (dienerlab/2026_strain_course): NAD salvage pathway III (to nicotinamide riboside)
Organism: an organism or community that the file does not name
18 reactions and 4 genes.

1. NAD+ phosphohydrolase (rxn00076_c0), EC 3.6.1.23, 3.6.1.9
   H2O + NAD → 2 H+ + AMP + Nicotinamide ribonucleotide  (cytosol)
   Genes: AP009256_1_1045 or AP009256_1_1469

2. Nicotinamide ribonucleotide phosphohydrolase (rxn01670_c0), EC 3.1.3.5
   H2O + Nicotinamide ribonucleotide → Phosphate + N-Ribosylnicotinamide  (cytosol)
   Genes: AP009256_1_1597

3. NADP+ 2'-phosphohydrolase (rxn00088_c0), EC 3.1.3.108
   H2O + NADP → Phosphate + NAD  (cytosol)
   Genes: AP009256_1_1597 or AP009256_1_401

4. Adenosine 5'-monophosphate phosphohydrolase (rxn00132_c0), EC 3.1.3.5
   H2O + AMP → Phosphate + Adenosine  (cytosol)
   Genes: AP009256_1_1597

5. Cytidine-5'-monophosphate phosphohydrolase (rxn00363_c0), EC 3.1.3.5
   H2O + CMP → Phosphate + Cytidine  (cytosol)
   Genes: AP009256_1_1597

6. Uridine 5'-monophosphate phosphohydrolase (rxn00708_c0), EC 3.1.3.5
   H2O + UMP → Phosphate + Uridine  (cytosol)
   Genes: AP009256_1_1597

7. Inosine 5'-monophosphate phosphohydrolase (rxn00831_c0), EC 3.1.3.5
   H2O + IMP → Phosphate + Inosine  (cytosol)
   Genes: AP009256_1_1597

8. Guanosine 5'-monophosphate phosphohydrolase (rxn00913_c0), EC 3.1.3.5
   H2O + GMP → Phosphate + Guanosine  (cytosol)
   Genes: AP009256_1_1597

9. Thymidylate 5'-phosphohydrolase (rxn01145_c0), EC 3.1.3.5
   H2O + dTMP → Phosphate + Thymidine  (cytosol)
   Genes: AP009256_1_1597

10. 2'-Deoxycytidine 5'-monophosphate phosphohydrolase (rxn01218_c0), EC 3.1.3.5
   H2O + dCMP → Phosphate + Deoxycytidine  (cytosol)
   Genes: AP009256_1_1597

11. 2'-Deoxyguanosine 5'-monophosphate phosphohydrolase (rxn01445_c0), EC 3.1.3.5
   H2O + dGMP → Phosphate + Deoxyguanosine  (cytosol)
   Genes: AP009256_1_1597

12. 2'-Deoxyadenosine 5'-monophosphate phosphohydrolase (rxn01507_c0), EC 3.1.3.5
   H2O + dAMP → Phosphate + Deoxyadenosine  (cytosol)
   Genes: AP009256_1_1597

13. 2'-Deoxyuridine 5'-monophosphate phosphohydrolase (rxn01521_c0), EC 3.1.3.5
   H2O + dUMP → Phosphate + Deoxyuridine  (cytosol)
   Genes: AP009256_1_1597

14. Xanthosine 5'-phosphate phosphohydrolase (rxn01961_c0), EC 3.1.3.5
   H2O + XMP → Phosphate + Xanthosine  (cytosol)
   Genes: AP009256_1_1597

15. Deamino-NAD+ nucleotidohydrolase (rxn02154_c0), EC 3.6.1.23, 3.6.1.9
   H2O + Deamido-NAD → 2 H+ + AMP + Nicotinate ribonucleotide  (cytosol)
   Genes: AP009256_1_1045 or AP009256_1_1469

16. Nicotinate D-ribonucleotide phosphohydrolase (rxn02400_c0), EC 3.1.3.5
   H2O + Nicotinate ribonucleotide → Phosphate + Nicotinate D-ribonucleoside  (cytosol)
   Genes: AP009256_1_1597

17. 5'-ribonucleotide phosphohydrolase (rxn05050_c0), EC 3.1.3.5
   H2O + 5'-Ribonucleotide → Phosphate + H+ + Ribonucleoside  (cytosol)
   Genes: AP009256_1_1597

18. 5'-nucleotidase (dIMP) (rxn09010_c0), EC 3.1.3.5
   H2O + dIMP → Phosphate + Deoxyinosine  (cytosol)
   Genes: AP009256_1_1597